Miscellaneous in Pseudomonas aeruginosa 39016
Subsystem of AGORA2 Pseudomonas aeruginosa 39016, a genome-scale metabolic model of Pseudomonas aeruginosa 39016, version 2.01. It holds 21 reactions and 63 genes.
Reactions are grouped by the subsystem they have in other AGORA2 strains.

1. alpha-amino acid:NADP+ oxidoreductase (deaminating)
   alpha-Amino acid + H2O + NADP+ <=> 2-Oxocarboxylate + NADPH + Ammonium  (cytoplasm)
   Genes: PA39016_RS19905 or WP_003091859.1

2. L-amino-aicd:NAD+ oxidoreductase (deaminating)
   H2O + L-2-Amino acid + NAD+ <=> 2-Oxocarboxylate + NADH + Ammonium  (cytoplasm)
   Genes: PA39016_RS19905 or WP_003091859.1

3. Amide hydrolase
   Amide + H2O <=> R total + Ammonium  (cytoplasm)
   Genes: WP_003096724.1 or PA39016_RS30980 or PA39016_RS30030 or WP_003096268.1 or PA39016_RS20750 or PA39016_RS31775 or PA39016_RS06780 or WP_003086694.1 or WP_003084270.1 or PA39016_RS01480

4. cyclic 2,3-diphosphoglycerate synthase
   2,3-bisphosphonato-D-glycerate(5-) + ATP + H+ <=> ADP + Cyclic 2,3-bisphospho-D-glycerate + phosphate  (cytoplasm)
   Genes: WP_003092346.1 or PA39016_RS21120

5. D-Glyceraldehyde 3-phosphate phosphatase
   L-arginine + Glyceraldehyde 3-phosphate <=> H+ + L-N2-(2-Carboxyethyl)arginine + phosphate  (cytoplasm)
   Genes: PA39016_RS25615 or WP_003094332.1

6. Carboxylic Acid Dissociation, EC 4.2.1.1
   CO2 + H2O <=> H+ + Bicarbonate  (cytoplasm)
   Genes: WP_003095021.1 or PA39016_RS27115 or PA39016_RS00350 or PA39016_RS11425 or WP_042113678.1 or WP_003083701.1 or WP_003087277.1 or WP_003087057.1

7. Peptidylproline Cis-Trans-Isomerase, EC 5.2.1.8
   Peptidylproline-(Omega=0) <=> Peptidylproline-(Omega=180)  (cytoplasm)
   Genes: WP_003097317.1 or WP_003085378.1

8. Methylated-DNA-[Protein]-Cysteine S-Methyltransferase, EC 2.1.1.63
   Protein-L-Cysteine + Dna-Containing-6-O-Methylguanine <=> Protein-S-Methyl-L-Cysteine + Dna-Containing-Guanine  (cytoplasm)
   Genes: PA39016_RS16725 or WP_003090917.1

9. S-Adenosyl-L-Methionine:tRNA Guanine N7-Methyltransferase;, EC 2.1.1.33
   tRNA-Containing-N7-Methylguanine + S-Adenosyl-L-homocysteine + H+ <=> tRNA-Guanine + S-Adenosyl-L-methionine  (cytoplasm)
   Genes: WP_042113812.1

10. S-Adenosyl-L-Methionine:2- (3-Carboxy-3-Aminopropyl)-L-Histidine Methyltransferase, EC 2.1.1.98
   Peptide-2-[3-Carboxy-3-(Methylammonio)Propyl]-L-Histidine + S-Adenosyl-L-homocysteine + H+ <=> Peptide-2-(3-Carboxy-3-Aminopropyl)-L-Histidine + S-Adenosyl-L-methionine  (cytoplasm)
   Genes: WP_003085530.1

11. Peptide-L-Aspartate, 2-Oxoglutarate:Oxygen Oxidoreductase (3-Hydroxylating), EC 1.14.11.16
   Peptide-L-Aspartate + 2-Oxoglutarate + O2 => Peptide-3-Hydroxy-L-Aspartate + CO2 + Succinate  (cytoplasm)
   Genes: WP_003089190.1 or WP_019485409.1

12. alcohol:NAD+ oxidoreductase
   2-Hydroxymethylnaphthalene + NAD+ <=> 2-Naphthaldehyde + H+ + NADH  (cytoplasm)
   Genes: PA39016_RS06380 or PA39016_RS12455 or PA39016_RS29930 or WP_003089282.1 or PA39016_RS31175 or WP_003086539.1 or PA39016_RS12805 or WP_003096233.1 or PA39016_RS11100 or WP_003110144.1

13. alcohol:NAD+ oxidoreductase
   1-Hydroxymethylnaphthalene + NAD+ <=> 1-Naphthaldehyde + H+ + NADH  (cytoplasm)
   Genes: PA39016_RS12805 or WP_003086539.1 or WP_003096233.1 or PA39016_RS11100 or WP_003110144.1 or PA39016_RS29930 or PA39016_RS12455 or PA39016_RS06380 or WP_003089282.1 or PA39016_RS31175

14. Orthophosphoric-monoester phosphohydrolase (alkaline optimum)
   H2O + Phosphate monoester <=> H+ + alcohol + phosphate  (cytoplasm)
   Genes: WP_003092977.1

15. NAD+:peptide-diphthamide N-(ADP-D-ribosyl)transferase
   NAD+ + Peptide diphthamide <=> H+ + Nicotinamide + Peptide N-(ADP-D-ribosyl)diphthamide  (cytoplasm)
   Genes: WP_003090264.1 or PA39016_RS14820 or PA39016_RS26260

16. primary_alcohol:NAD+ oxidoreductase
   Primary alcohol + NAD+ <=> Aldehyde + H+ + NADH  (cytoplasm)
   Genes: WP_003096233.1 or PA39016_RS11100 or WP_003110144.1 or WP_003086539.1 or PA39016_RS12805 or WP_003089282.1 or PA39016_RS31175 or PA39016_RS06380 or PA39016_RS29930 or PA39016_RS12455

17. Aldehyde:oxygen oxidoreductase
   Aldehyde + H2O + O2 => R total + Hydrogen peroxide + H+  (cytoplasm)
   Genes: WP_003094910.1 or WP_003088114.1 or WP_003088275.1

18. [Acetyl-CoA carboxylase] phosphate phosphohydrolase
   [Acetyl-CoA carboxylase] phosphate + H2O <=> [Acetyl-CoA carboxylase] + H+ + phosphate  (cytoplasm)
   Genes: WP_003092976.1 or WP_003093032.1

19. Peroxidase (Multiple Substrates), EC 1.11.1.21, 1.11.1.6, 1.11.1.7
   Hydrogen peroxide + methanol => formaldehyde + 2 H2O  (cytoplasm)
   Genes: PA39016_RS11905 or WP_003088286.1 or WP_003094881.1 or WP_003086187.1 or PA39016_RS26770 or PA39016_RS26765 or WP_003094886.1 or PA39016_RS05425 or PA39016_RS10440 or WP_003091927.1 or WP_003092073.1 or WP_003090824.1

20. Secondary_alcohol:NAD+ oxidoreductase
   Secondary alcohol + NAD+ <=> H+ + Ketone + NADH  (cytoplasm)
   Genes: PA39016_RS11100 or WP_003096233.1 or WP_003110144.1 or WP_003086539.1 or PA39016_RS12805 or PA39016_RS31175 or WP_003089282.1 or PA39016_RS06380 or PA39016_RS29930 or PA39016_RS12455

21. (S)-Methylmalonate Semialdehyde:Oxygen Oxidoreductase Valine, Leucine And Isoleucine Degradation, EC 1.2.3.1
   Methylmalonate + Hydrogen peroxide + H+ <=> 2-methyl-3-oxopropanoate + H2O + O2  (cytoplasm)
   Genes: WP_003088275.1 or WP_003094910.1 or WP_003088114.1

Genes: PA39016_RS19905, WP_003091859.1, WP_003094910.1, WP_003088114.1, WP_003088275.1, WP_003096724.1, PA39016_RS30980, PA39016_RS30030, WP_003096268.1, PA39016_RS20750, PA39016_RS31775, PA39016_RS06780, WP_003086694.1, WP_003084270.1, PA39016_RS01480, WP_003092346.1, PA39016_RS21120, PA39016_RS25615, WP_003094332.1, WP_003095021.1, PA39016_RS27115, PA39016_RS00350, PA39016_RS11425, WP_042113678.1, WP_003083701.1, WP_003087277.1, WP_003087057.1, WP_003097317.1, WP_003085378.1, PA39016_RS16725, WP_003090917.1, WP_042113812.1, WP_003089190.1, WP_019485409.1, WP_003085530.1, PA39016_RS06380, PA39016_RS12455, PA39016_RS29930, WP_003089282.1, PA39016_RS31175, WP_003086539.1, PA39016_RS12805, WP_003096233.1, PA39016_RS11100, WP_003110144.1, WP_003092977.1, WP_003090264.1, PA39016_RS14820, PA39016_RS26260, WP_003092976.1, WP_003093032.1, PA39016_RS11905, WP_003088286.1, WP_003094881.1, WP_003086187.1, PA39016_RS26770, PA39016_RS26765, WP_003094886.1, PA39016_RS05425, PA39016_RS10440, WP_003091927.1, WP_003092073.1, WP_003090824.1